AGORA 1.03 Bifidobacterium bifidum NCIMB 41171: Purine synthesis
Organism: Bifidobacterium bifidum NCIMB 41171
12 reactions and 10 genes.

1. adenylsuccinate lyase, EC 4.3.2.2
   N6-(1,2-Dicarboxyethyl)-AMP <-> AMP + Fumarate  (cytosol)
   Genes: 398513.5.peg.63

2. adenylosuccinate lyase, EC 4.3.2.2
   (S)-2-[5-Amino-1-(5-phospho-D-ribosyl)imidazole-4-carboxamido]succinate <-> 5-Amino-1-(5-Phospho-D-ribosyl)imidazole-4-carboxamide + Fumarate  (cytosol)
   Genes: 398513.5.peg.63

3. Phosphoribosylaminoimidazolecarboxamide Formyltransferase, EC 2.1.2.3
   10-Formyltetrahydrofolate + 5-Amino-1-(5-Phospho-D-ribosyl)imidazole-4-carboxamide <-> 5-Formamido-1-(5-phospho-D-ribosyl)imidazole-4-carboxamide + 5,6,7,8-Tetrahydrofolate  (cytosol)
   Genes: 398513.5.peg.430

4. IMP Cyclohydrolase, EC 2.1.2.3, 3.5.4.10
   H2O + IMP <-> 5-Formamido-1-(5-phospho-D-ribosyl)imidazole-4-carboxamide  (cytosol)
   Genes: 398513.5.peg.430

5. Glutamine Phosphoribosyldiphosphate Amidotransferase, EC 2.4.2.14
   L-glutamine + H2O + 5-Phospho-alpha-D-ribose 1-diphosphate -> L-glutamate(1-) + Diphosphate + 5-Phospho-beta-D-ribosylamine  (cytosol)
   Genes: 398513.5.peg.763

6. phosphoribosylglycinamide synthetase
   ATP + Glycine + 5-Phospho-beta-D-ribosylamine -> ADP + N1-(5-Phospho-D-ribosyl)glycinamide + H+ + phosphate  (cytosol)
   Genes: 398513.5.peg.765

7. phosphoribosylglycinamide formyltransferase, irreversible
   10-Formyltetrahydrofolate + N1-(5-Phospho-D-ribosyl)glycinamide -> N2-Formyl-N1-(5-phospho-D-ribosyl)glycinamide + H+ + 5,6,7,8-Tetrahydrofolate  (cytosol)
   Genes: 398513.5.peg.753

8. Phosphoribosylformylglycinamidine Synthase, EC 6.3.5.3
   ATP + N2-Formyl-N1-(5-phospho-D-ribosyl)glycinamide + L-glutamine + H2O -> ADP + 2-(Formamido)-N1-(5-phospho-D-ribosyl)acetamidine + L-glutamate(1-) + H+ + phosphate  (cytosol)
   Genes: 398513.5.peg.755

9. phosphoribosylaminoimidazole synthase, EC 6.3.3.1
   ATP + 2-(Formamido)-N1-(5-phospho-D-ribosyl)acetamidine -> ADP + 5-amino-1-(5-phospho-D-ribosyl)imidazole + 2 H+ + phosphate  (cytosol)
   Genes: 398513.5.peg.764

10. Phosphoribosylaminoimidazole carboxylase
   5-amino-1-(5-phospho-D-ribosyl)imidazole + ATP + Bicarbonate -> 5-amino-1-(5-phospho-D-ribosyl)imidazole-4-carboxylate + ADP + H+ + phosphate  (cytosol)
   Genes: 398513.5.peg.780 and 398513.5.peg.781

11. phosphoribosylaminoimidazolesuccinocarboxamide synthase, EC 6.3.2.6
   5-amino-1-(5-phospho-D-ribosyl)imidazole-4-carboxylate + L-aspartate(1-) + ATP -> (S)-2-[5-Amino-1-(5-phospho-D-ribosyl)imidazole-4-carboxamido]succinate + ADP + H+ + phosphate  (cytosol)
   Genes: 398513.5.peg.754

12. GAR transformylase-T, EC 2.1.2, 2.1.2.-
   ATP + Formate + N1-(5-Phospho-D-ribosyl)glycinamide -> ADP + N2-Formyl-N1-(5-phospho-D-ribosyl)glycinamide + H+ + phosphate  (cytosol)
   Genes: 398513.5.peg.753